Organism: Mus musculus
Category: Metabolic

## Description
A triglyceride (TG, triacylglycerol, TAG, or triacylglyceride) is an ester derived from glycerol and three fatty acids. Triglycerides are the main constituents of body fat in humans and other animals, as well as vegetable fat. They are also present in the blood to enable the bidirectional transference of adipose fat and blood glucose from the liver, and are a major component of human skin oils (Wikipedia). De novo biosynthesis of triglycerides is also known as the phosphatidic acid pathway, and it is mainly associated with the liver and adipose tissue. All membrane-localized enzymes are coloured dark green in the image. First, dihydroxyacetone phosphate (or glycerone phosphate) from glycolysis is used by the cytosolic enzyme glycerol-3-phosphate dehydrogenase [NAD(+)] to synthesize sn-glycerol 3-phosphate. Second, the mitochondrial outer membrane enzyme glycerol-3-phosphate acyltransferase esterifies an acyl-group to the sn-1 position of sn-glycerol 3-phosphate to form 1-acyl-sn-glycerol 3-phosphate (lysophosphatidic acid or LPA). The next three steps are localized to the endoplasmic reticulum membrane. The enzyme 1-acyl-sn-glycerol-3-phosphate acyltransferase converts LPA into phosphatidic acid (1,2-diacyl-sn-glycerol 3-phosphate) by esterifying an acyl-group to the sn-2 position of the glycerol backbone. Next, magnesium-dependent phosphatidate phosphatase catalyzes the conversion of phosphatidic acid into diacylglycerol. Last, the enzyme diacylglycerol O-acyltransferase synthesizes triacylglycerol from diacylglycerol and a fatty acyl-CoA.

## Proteins
Diacylglycerol O-acyltransferase 1 (Dgat1, Q9Z2A7); Glycerol-3-phosphate acyltransferase 1, mitochondrial (Gpam, Q61586); Phosphatidate phosphatase LPIN1 (Lpin1, Q91ZP3); 1-acyl-sn-glycerol-3-phosphate acyltransferase beta (Agpat2, Q8K3K7); Glycerol-3-phosphate dehydrogenase [NAD(+)], cytoplasmic (Gpd1, P13707)

## Metabolites
Anteisoheneicosanoyl-CoA; Coenzyme A; DG(a-21:0/a-21:0/0:0); Dihydroxyacetone phosphate; Glycerol 3-phosphate; Hydrogen Ion; Isohexadecanoyl-CoA; LPA(a-21:0/0:0); NAD; NADH; PA(a-21:0/a-21:0); Phosphate; TG(a-21:0/a-21:0/i-16:0); Water

## Steps
1. NADH + Dihydroxyacetone phosphate + Hydrogen Ion => NAD + Glycerol 3-phosphate; enzyme: Glycerol-3-phosphate dehydrogenase [NAD(+)], cytoplasmic (Gpd1)
2. Anteisoheneicosanoyl-CoA + Glycerol 3-phosphate => Coenzyme A + LPA(a-21:0/0:0); enzyme: Glycerol-3-phosphate acyltransferase 1, mitochondrial (Gpam)
3. Transport: LPA(a-21:0/0:0) [Mitochondrial Outer Membrane] => LPA(a-21:0/0:0) [Endoplasmic Reticulum Membrane]
4. Anteisoheneicosanoyl-CoA + LPA(a-21:0/0:0) => Coenzyme A + PA(a-21:0/a-21:0); enzyme: 1-acyl-sn-glycerol-3-phosphate acyltransferase beta (Agpat2)
5. Water + PA(a-21:0/a-21:0) => DG(a-21:0/a-21:0/0:0) + Phosphate; enzyme: Phosphatidate phosphatase LPIN1 (Lpin1)
6. Isohexadecanoyl-CoA + DG(a-21:0/a-21:0/0:0) => Coenzyme A + TG(a-21:0/a-21:0/i-16:0); enzyme: Diacylglycerol O-acyltransferase 1 (Dgat1)

## Linked pathways
Glycolysis via Dihydroxyacetone phosphate

Pathway: De Novo Triacylglycerol Biosynthesis TG(a-21:0/a-21:0/i-16:0) (SMP0103255, PW104295)